16bestgem Phaeodactylum tricornutum: 7-(3-amino-3-carboxypropyl)-wyosine biosynthesis
Organism: Phaeodactylum tricornutum
4 reactions and 6 genes.

1. RXN-14517
   guanine37 in tRNAPhe + S-adenosyl-L-methionine → an N1-methylguanine37 in tRNAPhe + S-adenosyl-L-homocysteine + H+  (cytosol)
   Genes: (PHATRDRAFT_48080 and PHATRDRAFT_14712) or (PHATRDRAFT_44373)

2. RXN-14516
   S-adenosyl-L-methionine + an N1-methylguanine37 in tRNAPhe + pyruvate → 4-demethylwyosine37 in tRNAPhe + L-methionine + 5'-deoxyadenosine + CO2 + H2O  (cytosol)
   Genes: PHATRDRAFT_21682

3. RXN-14518
   S-adenosyl-L-methionine + 4-demethylwyosine37 in tRNAPhe → S-methyl-5'-thioadenosine + 7-[(3S)-3-amino-3-carboxypropyl]-4-demethylwyosine37 in tRNAPhe + H+  (cytosol)
   Genes: PHATR_33584

4. RXN-14519
   S-adenosyl-L-methionine + 7-[(3S)-3-amino-3-carboxypropyl]-4-demethylwyosine37 in tRNAPhe → S-adenosyl-L-homocysteine + 7-[(3S)-(3-amino-3-carboxypropyl)]-wyosine37 in tRNAPhe + H+  (cytosol)
   Genes: (PHATR_33584) or (PHATR_46848)